BO (cumbof/muODE): adenosine ribonucleotides de novo biosynthesis
Organism: an organism or community that the file does not name
5 reactions and 3 genes.

1. ATP:AMP phosphotransferase, EC 2.7.4.3
   H+ + ATP + AMP ⇌ 2 ADP  (cytosol)
   Genes: CP012938_1_4563
   KEGG R00127; MetaNetX MNXR95450

2. IMP:L-aspartate ligase (GDP-forming), EC 6.3.4.4
   GTP + L-Aspartate + IMP → 2 H+ + Phosphate + GDP + Adenylosuccinate  (cytosol)
   Genes: CP012938_1_1872
   KEGG R01135; MetaNetX MNXR95495

3. N6-(1,2-dicarboxyethyl)AMP AMP-lyase (fumarate-forming), EC 4.3.2.2
   Adenylosuccinate ⇌ AMP + Fumarate  (cytosol)
   Genes: CP012938_1_3913
   KEGG R01083; MetaNetX MNXR95493

4. 1-(5'-Phosphoribosyl)-5-amino-4-(N-succinocarboxamide)-imidazole AMP-lyase, EC 4.3.2.2
   SAICAR ⇌ H+ + Fumarate + AICAR  (cytosol)
   Genes: CP012938_1_3913
   MetaNetX MNXR95494

5. ATP:dAMP phosphotransferase, EC 2.7.4.3
   H+ + ATP + dAMP ⇌ ADP + dADP  (cytosol)
   Genes: CP012938_1_4563
   KEGG R01547; MetaNetX MNXR96117